Cardiolipin Biosynthesis CL(12:0/14:0/18:1(9Z)/20:1(13Z)) (SMP0005493, PW006291)

Organism: Saccharomyces cerevisiae
Category: Metabolite Pathway / Metabolic

Summary:
The biosynthesis of cardiolipin (CL) begins in the endoplasmic reticulum. Glycerone phosphate interacts with an NADPH resulting in the release of NADP and glycerol 3-phosphate. Glycerol 3-phosphate reacts with glycerol-3-phosphate O-acyltransferase resulting in the release of 1-acyl-sn-glycerol 3-phosphate (lysophosphatidic acid or LysoPA). The resulting compound reacts with an acyl-CoA via lysophosphatidate acyltransferase, resulting in the release of a phosphatidic acid (PA or 1,2-diacyl-sn-glycerol 3-phosphate). Phosphatidic acid is transported to the mitochondrial outer membrane. Once in, it gets transported into the mitochondrial inner membrane. The phosphatidic acid reacts with cytidine triphosphate through a phosphatidate cytidyltransferase resulting in the release of a CDP-diacylglycerol (CDP-DG). The resulting compound reacts with a glycerol 3-phosphate through a CDP-diacylglycerol-glycerol-3-phosphate 3-phosphatidyltransferase resulting in the release of cytidine monophosphate and phosphatidylglycerophosphate (PGP). PGP reacts with phosphatidylglycerophosphatase GEP4 resulting in the release of phosphatidylglycerol (PG). PG reacts with a CDP-DG through a cardiolipin synthase resulting in the release of CL and cytidine monophosphate. Cardiolipin remodelling begins with the removal of an acyl chain to form 1-monolysocardiolipin (1-MLCL) via the lipase Cld1p. This is followed by the enzyme Taz1p transferring an acyl chain from a phospholipid (e.g. phosphatidylcholine) to reform cardiolipin.

Proteins:
Glycerol-3-phosphate O-acyltransferase 2 (GPT2, P36148); Glycerol-3-phosphate O-acyltransferase 1 (SCT1, P32784); acyl-CoA:lyso-phospholipid acyltransferase (ALE1, Q08548); Probable 1-acyl-sn-glycerol-3-phosphate acyltransferase (SLC1, P33333); Lipase 4 (TGL4, P36165); Lysophosphatidic acid:oleoyl-CoA acyltransferase 1 (LOA1, Q06508); Lipase 5 (TGL5, Q12043); CDP-diacylglycerol--glycerol-3-phosphate 3-phosphatidyltransferase (PGS1, P25578); Phosphatidate cytidylyltransferase, mitochondrial (TAM41, P53230); Phosphatidylglycerophosphatase GEP4, mitochondrial (GEP4, P38812); Protein UPS1, mitochondrial (UPS1, Q05776); Mitochondrial distribution and morphology protein 34 (MDM34, P53083); Phosphatidate cytidylyltransferase (CDS1, P38221); Mitochondrial distribution and morphology protein 35 (MDM35, O60200); Maintenance of mitochondrial morphology protein 1 (MMM1, P41800); Mitochondrial distribution and morphology protein 10 (MDM10, P18409); Mitochondrial distribution and morphology protein 12 (MDM12, Q92328); Cardiolipin synthase (CMP-forming) (CRD1, Q07560); lipase Cldp1 (CENPK1137D_3078, N1P9W4); transacylase Taz1p (CENPK1137D_1833, N1NWI7)

Metabolites:
(2E)-Hexadecenoyl-CoA; 1-MLCL(0:0/12:0/14:0/18:1(9Z)); 1-palmitoylglycerol 3-phosphate; 2-MLCL(12:0/14:0/18:1(9Z)/0:0); CDP-DG(12:0/14:0); CDP-DG(18:1(9Z)/20:1(13Z)); CL(12:0/14:0/18:1(9Z)/20:1(13Z)); Coenzyme A; Cytidine monophosphate; Cytidine triphosphate; Glycerol 3-phosphate; Glycerone phosphate; Hydrogen Ion; NADP; NADPH; PA(12:0/14:0); PG(16:0/16:0); PGP(16:0/16:0); Palmityl-CoA; Phosphate; Pyrophosphate; Water

Steps:
1. Hydrogen Ion + Glycerone phosphate + NADPH => NADP + Glycerol 3-phosphate
2. (2E)-Hexadecenoyl-CoA + Glycerol 3-phosphate => Coenzyme A + 1-palmitoylglycerol 3-phosphate; enzyme: Glycerol-3-phosphate O-acyltransferase (GPT2, SCT1)
3. Palmityl-CoA + 1-palmitoylglycerol 3-phosphate => Coenzyme A + PA(12:0/14:0); enzyme: oleoyl-CoA: lysophosphatidate acyltransferase (LOA1, ALE1, TGL4, SLC1, TGL5)
4. Transport: PA(12:0/14:0) [Mitochondrial Outer Membrane] => PA(12:0/14:0) [Inner Membrane]; transporter: Ups1/Mdm35p heterodimer (UPS1, MDM35)
5. Transport: PA(12:0/14:0) [Endoplasmic Reticulum] => PA(12:0/14:0) [Mitochondrial Outer Membrane]; transporter: ERMES COMPLEX (MMM1, MDM12, MDM10, MDM34)
6. Cytidine triphosphate + Hydrogen Ion + PA(12:0/14:0) => CDP-DG(12:0/14:0) + Pyrophosphate; enzyme: Phosphatidate cytidylyltransferase (CDS1, TAM41); EC 2.7.7.41
7. CDP-DG(12:0/14:0) + Glycerol 3-phosphate => Cytidine monophosphate + PGP(16:0/16:0) + Hydrogen Ion; enzyme: CDP-diacylglycerol--glycerol-3-phosphate 3-phosphatidyltransferase (PGS1); EC 2.7.8.5
8. Water + PGP(16:0/16:0) => PG(16:0/16:0) + Phosphate; enzyme: Phosphatidylglycerophosphatase GEP4, mitochondrial (GEP4); EC 3.1.3.27
9. CDP-DG(18:1(9Z)/20:1(13Z)) + PG(16:0/16:0) => Cytidine monophosphate + CL(12:0/14:0/18:1(9Z)/20:1(13Z)) + Hydrogen Ion; enzyme: Cardiolipin synthase (CMP-forming) (CRD1); EC 2.7.8.41
10. CL(12:0/14:0/18:1(9Z)/20:1(13Z)) => CL(12:0/14:0/18:1(9Z)/20:1(13Z)) (the change is not specified)
11. CL(12:0/14:0/18:1(9Z)/20:1(13Z)) => 1-MLCL(0:0/12:0/14:0/18:1(9Z)); enzyme: lipase Cldp1 (CENPK1137D_3078)
12. 1-MLCL(0:0/12:0/14:0/18:1(9Z)) => 2-MLCL(12:0/14:0/18:1(9Z)/0:0)
13. 2-MLCL(12:0/14:0/18:1(9Z)/0:0) => 2-MLCL(12:0/14:0/18:1(9Z)/0:0) (the change is not specified)
14. 2-MLCL(12:0/14:0/18:1(9Z)/0:0) => CL(12:0/14:0/18:1(9Z)/20:1(13Z)); enzyme: transacylase Taz1p (CENPK1137D_1833)

References:
PMID 8196651, PMID 7961476, PMID 15210723, PMID 7476212, PMID 8789261, PMID 9169874, PMID 11544256, PMID 8196765, PMID 24374639, PMID 7608137, PMID 1332308, PMID 8972579, PMID 8203164